lane122s000607_bin.3.o (franciscozorrilla/soil_auxo): Inorganic Ion Transport and Metabolism
Organism: an organism or community that the file does not name
30 reactions and 19 genes.
The model file names no subsystems; reactions are grouped by the subsystem or pathway that their identifiers have in BiGG, VMH, KEGG or MetaCyc, so a group may be only a fragment of its pathway.

1. Arsenate reductase (ASR), EC 1.20.4.1
   Arsenate + 2 Reduced glutathione + 2 H+ => Arsenite + Oxidized glutathione + H2O  (cytosol)
   Genes: k141_275529_flag_1_multi_2_0000_len_1791_3

2. FMNH2-dependent monooxygenase (FDMO), EC 1.14.14.5
   Reduced FMN + Isethionic acid + O2 => FMN C17H19N4O9P + Glycolaldehyde + H2O + H+ + Sulfite  (cytosol)
   Genes: k141_211664_flag_1_multi_2_0000_len_2049_2

3. FMNH2-dependent monooxygenase (methanesulfonate) (FDMO2), EC 1.14.14.34, 1.14.14.5
   Reduced FMN + Methanesulfonate + O2 => Formaldehyde + FMN C17H19N4O9P + H2O + H+ + Sulfite  (cytosol)
   Genes: k141_211664_flag_1_multi_2_0000_len_2049_2

4. FMNH2-dependent monooxygenase (ethanesulfonate) (FDMO3)
   Ethanesulfonate + Reduced FMN + O2 => Acetaldehyde + FMN C17H19N4O9P + H2O + H+ + Sulfite  (cytosol)
   Genes: k141_211664_flag_1_multi_2_0000_len_2049_2

5. FMNH2-dependent monooxygenase (butanesulfonate) (FDMO4), EC 1.14.14.5
   Butanesulfonate + Reduced FMN + O2 => Butanal + FMN C17H19N4O9P + H2O + H+ + Sulfite  (cytosol)
   Genes: k141_211664_flag_1_multi_2_0000_len_2049_2

6. FMNH2-dependent monooxygenase (sulfoacetate) (FDMO6)
   Reduced FMN + O2 + Sulfoacetate => FMN C17H19N4O9P + Glyoxylate + H2O + H+ + Sulfite  (cytosol)
   Genes: k141_211664_flag_1_multi_2_0000_len_2049_2

7. Enterochelin transport (secretion periplasm) (FEENTERtex)
   Enterochelin [periplasm] + H+ [periplasm] => Enterochelin [extracellular space] + H+ [cytosol]

8. Hydrogen sulfide oxidation (H2SO)
   Hydrogen sulfide + 2 O2 => 2 H+ + Sulfate  (cytosol)
   Genes: none (spontaneous)

9. Magnesium (Mg+2) ABC transporter (ubtake, periplasm) (MG2uabcpp), EC 3.6.3.2
   ATP [cytosol] + H2O [cytosol] + Magnesium [periplasm] => ADP [cytosol] + H+ [cytosol] + Magnesium [cytosol] + Phosphate [cytosol]
   Genes: k141_433643_flag_1_multi_3_0000_len_9911_14

10. Sodium proton antiporter (H:NA is 2) (periplasm) (NAt3_2pp)
   2 H+ [periplasm] + Sodium [cytosol] => 2 H+ [cytosol] + Sodium [periplasm]
   Genes: k141_110281_flag_1_multi_2_0000_len_4799_4

11. Ammonia reversible transport (periplasm) (NH4tpp)
   Ammonium [periplasm] <=> Ammonium [cytosol]
   Genes: none (spontaneous)

12. O2 transport via diffusion (periplasm) (O2tpp)
   O2 [periplasm] <=> O2 [cytosol]
   Genes: none (spontaneous)

13. Phosphate reversible transport via symport (periplasm) (PIt2rpp)
   H+ [periplasm] + Phosphate [periplasm] => H+ [cytosol] + Phosphate [cytosol]
   Genes: k141_328229_flag_1_multi_3_0000_len_4249_1

14. Phosphate transport via ABC system (uptake, periplasm) (PIuabcpp), EC 3.6.3.27
   ATP [cytosol] + H2O [cytosol] + Phosphate [periplasm] => ADP [cytosol] + H+ [cytosol] + 2 Phosphate [cytosol]
   Genes: k141_676840_flag_0_multi_1_9958_len_2967_1

15. Salmochelin S4 Fe III transport via ABC system periplasm (SALCHS4FEabcpp)
   ATP [cytosol] + H2O [cytosol] + Salmochelin-S4-Fe-III [periplasm] => ADP [cytosol] + H+ [cytosol] + Phosphate [cytosol] + Salmochelin-S4-Fe-III [cytosol]
   Genes: k141_62512_flag_1_multi_3_0000_len_2481_2

16. Salmochelin S4 Fe III reduction Fe III unloading (SALCHS4FER1)
   FADH2 + 2 Salmochelin-S4-Fe-III => FAD + 2 Fe2+ + 4 H+ + 2 Salmochelin-S4  (cytosol)

17. Salmochelin S4 transport secretion periplasm (SALCHS4tex)
   H+ [periplasm] + Salmochelin-S4 [periplasm] => H+ [cytosol] + Salmochelin-S4 [extracellular space]

18. Thiosulfate transport via ABC system (periplasm) (TSULabcpp), EC 3.6.3.25
   ATP [cytosol] + H2O [cytosol] + Thiosulfate [periplasm] => ADP [cytosol] + H+ [cytosol] + Phosphate [cytosol] + Thiosulfate [cytosol]
   Genes: k141_29148_flag_1_multi_2_0000_len_2465_2 or (k141_29148_flag_1_multi_2_0000_len_2465_2 and k141_500847_flag_1_multi_3_0000_len_9901_10) or (k141_500847_flag_1_multi_3_0000_len_9901_10 and k141_557599_flag_1_multi_3_0000_len_7152_4)

19. Cadmium (Cd+2) transport out via proton antiport (periplasm) (CD2t3pp)
   Cadmium [cytosol] + H+ [periplasm] => Cadmium [periplasm] + H+ [cytosol]
   Genes: k141_217928_flag_1_multi_2_9932_len_7213_2

20. Cadmium (+2) transport in via permease (no H+) (CD2tpp)
   Cadmium [periplasm] => Cadmium [cytosol]

21. Cobalt (Co+2) transport out via proton antiport (periplasm) (COBALT2t3pp)
   Co2+ [cytosol] + H+ [periplasm] => Co2+ [periplasm] + H+ [cytosol]
   Genes: k141_217928_flag_1_multi_2_9932_len_7213_2

22. Cobalt II transport via ABC system periplasm I (Cobalt2abcppI)
   ATP [cytosol] + Co2+ [periplasm] + H2O [cytosol] => ADP [cytosol] + Co2+ [cytosol] + H+ [cytosol] + Phosphate [cytosol]
   Genes: k141_93833_flag_1_multi_3_0000_len_6408_3

23. Potassium transport in via proton symport (periplasm) (Kt2pp)
   H+ [periplasm] + Potassium [periplasm] => H+ [cytosol] + Potassium [cytosol]
   Genes: k141_470039_flag_1_multi_3_0000_len_4867_3

24. Potassium transport out via proton antiport (periplasm) (Kt3pp)
   H+ [periplasm] + Potassium [cytosol] => H+ [cytosol] + Potassium [periplasm]
   Genes: k141_552720_flag_1_multi_3_0000_len_1994_1

25. Manganese (Mn+2) transport out via proton antiport (periplasm) (MN2t3pp)
   H+ [periplasm] + Manganese [cytosol] => H+ [cytosol] + Manganese [periplasm]
   Genes: k141_217928_flag_1_multi_2_9932_len_7213_2

26. Manganese Mn2 transport via ABC system periplasm (MNabc_1), EC 3.6.3.35
   ATP [cytosol] + H2O [cytosol] + Manganese [periplasm] => ADP [cytosol] + H+ [cytosol] + Manganese [cytosol] + Phosphate [cytosol]
   Genes: k141_216019_flag_1_multi_3_0000_len_4202_5 or k141_528920_flag_1_multi_3_0000_len_5691_6

27. Nickle (Ni+2) transport out via proton antiport (periplasm) (NI2t3pp)
   H+ [periplasm] + Nickel [cytosol] => H+ [cytosol] + Nickel [periplasm]
   Genes: k141_217928_flag_1_multi_2_9932_len_7213_2

28. Nickel transport via ABC system (uptake, periplasm) (NI2uabcpp), EC 3.6.3.24
   ATP [cytosol] + H2O [cytosol] + Nickel [periplasm] => ADP [cytosol] + H+ [cytosol] + Nickel [cytosol] + Phosphate [cytosol]
   Genes: k141_462015_flag_1_multi_3_0000_len_6420_2

29. Zinc (Zn+2) transport out via proton antiport (periplasm) (ZN2t3pp)
   H+ [periplasm] + Zinc [cytosol] => H+ [cytosol] + Zinc [periplasm]
   Genes: k141_217928_flag_1_multi_2_9932_len_7213_2

30. Zinc (Zn+2) transport via ABC system (periplasm) (ZNabcpp), EC 3.6.3.5
   ATP [cytosol] + H2O [cytosol] + Zinc [periplasm] => ADP [cytosol] + H+ [cytosol] + Phosphate [cytosol] + Zinc [cytosol]
   Genes: k141_430078_flag_1_multi_2_0000_len_2547_1 or k141_528920_flag_1_multi_3_0000_len_5691_6 or k141_73160_flag_1_multi_4_0000_len_2878_2

Genes: k141_275529_flag_1_multi_2_0000_len_1791_3, k141_217928_flag_1_multi_2_9932_len_7213_2, k141_93833_flag_1_multi_3_0000_len_6408_3, k141_211664_flag_1_multi_2_0000_len_2049_2, k141_470039_flag_1_multi_3_0000_len_4867_3, k141_552720_flag_1_multi_3_0000_len_1994_1, k141_433643_flag_1_multi_3_0000_len_9911_14, k141_216019_flag_1_multi_3_0000_len_4202_5, k141_528920_flag_1_multi_3_0000_len_5691_6, k141_110281_flag_1_multi_2_0000_len_4799_4, k141_462015_flag_1_multi_3_0000_len_6420_2, k141_328229_flag_1_multi_3_0000_len_4249_1, k141_676840_flag_0_multi_1_9958_len_2967_1, k141_62512_flag_1_multi_3_0000_len_2481_2, k141_29148_flag_1_multi_2_0000_len_2465_2, k141_500847_flag_1_multi_3_0000_len_9901_10, k141_557599_flag_1_multi_3_0000_len_7152_4, k141_430078_flag_1_multi_2_0000_len_2547_1, k141_73160_flag_1_multi_4_0000_len_2878_2